CAG-269_sp904419495 (ParkinsonLab/Chicken_microbiome): guanosine nucleotides degradation III
Organism: an organism or community that the file does not name
3 reactions and 1 gene.

- Phosphate + Deoxyguanosine <=> deoxyribose-1-phosphate + Guanine in the cytosol. Deoxyguanosine:orthophosphate ribosyltransferase (EC 2.4.2.2, 2.4.2.4), encoded by k141_184_1_981.
- Phosphate + Deoxyuridine <=> Uracil + deoxyribose-1-phosphate in the cytosol. deoxyuridine:orthophosphate 2-deoxy-D-ribosyltransferase (EC 2.4.2.2, 2.4.2.4), encoded by k141_184_1_981.
- Phosphate + Deoxyinosine <=> deoxyribose-1-phosphate + HYXN in the cytosol. Deoxyinosine:orthophosphate ribosyltransferase (EC 2.4.2.2, 2.4.2.4), encoded by k141_184_1_981.